1261637.0 (lanl/friendlyNets): Terpenoid backbone biosynthesis
Organism: Anaerostipes sp. 992a
11 reactions and 6 genes.
The model file names no subsystems; reactions are grouped by the subsystem or pathway that their identifiers have in BiGG, VMH, KEGG or MetaCyc, so a group may be only a fragment of its pathway.

1. 1-Deoxy-D-xylulose-5-phosphate isomeroreductase (rxn03958_c0), EC 1.1.1.267
   NADPH + H+ + 1-deoxy-D-xylulose5-phosphate => NADP + 2-C-methyl-D-erythritol4-phosphate  (cytosol)

2. CTP: 2-C-Methyl-D-erythritol 4-phosphate cytidylyltransferase (rxn03907_c0), EC 2.7.7.60
   2-C-methyl-D-erythritol4-phosphate + CTP => PPi + 4--cytidine5-diphospho-2-C-methyl-D-erythritol  (cytosol)
   Genes: WP_075672298.1

3. ATP:4-(Cytidine 5'-diphospho)-2-C-methyl-D-erythritol 2-phosphotransferase (rxn03908_c0), EC 2.7.1.148
   4--cytidine5-diphospho-2-C-methyl-D-erythritol + ATP => ADP + H+ + 2-phospho-4--cytidine5-diphospho-2-C-methyl-D-erythritol  (cytosol)
   Genes: WP_075672237.1

4. 2-Phospho-4-(cytidine 5'-diphospho)-2-C-methyl-D-erythritol CMP-lyase (cyclizing) (rxn03910_c0), EC 4.6.1.12
   2-phospho-4--cytidine5-diphospho-2-C-methyl-D-erythritol <=> 2-C-methyl-D-erythritol2-4-cyclodiphosphate + CMP  (cytosol)
   Genes: WP_075669587.1

5. (E)-4-hydroxy-3-methylbut-2-en-1-yl-diphosphate:oxidized ferredoxinoxidoreductase (hydrating) (rxn14070_c0), EC 1.17.7.1
   2 H+ + 2-C-methyl-D-erythritol2-4-cyclodiphosphate + 2 Reducedferredoxin => H2O + 1-Hydroxy-2-methyl-2-butenyl 4-diphosphate + 2 Oxidizedferredoxin  (cytosol)

6. isopentenyl-diphosphate:NAD(P)+ oxidoreductase (rxn04113_c0), EC 1.17.1.2
   NADPH + H+ + 1-Hydroxy-2-methyl-2-butenyl 4-diphosphate => H2O + NADP + Isopentenyldiphosphate  (cytosol)

7. Isopentenyl-diphosphate delta3-delta2-isomerase (rxn00830_c0), EC 5.3.3.2
   Isopentenyldiphosphate <=> DMAPP  (cytosol)
   Genes: WP_075669219.1

8. Dimethylallyl-diphosphate:isopentenyl-diphosphate (rxn01213_c0), EC 2.5.1.1
   Isopentenyldiphosphate + DMAPP => PPi + H+ + Geranyldiphosphate  (cytosol)

9. Geranyl-diphosphate:isopentenyl-diphosphate geranyltrans-transferase (rxn01466_c0), EC 2.5.1.10
   Geranyldiphosphate + Isopentenyldiphosphate => PPi + H+ + Farnesyldiphosphate  (cytosol)
   Genes: WP_075669699.1

10. (2E,6E)-farnesyl-diphosphate:isopentenyl-diphosphate farnesyltranstransferase (adding 4 isopentenyl units) (rxn16108_c0), EC 2.5.1.30
   4 Isopentenyldiphosphate + Farnesyldiphosphate => 4 PPi + 4 H+ + all-trans-Heptaprenyl diphosphate  (cytosol)
   Genes: WP_075671237.1

11. (2E,6E)-farnesyl-diphosphate:isopentenyl-diphosphate cistransferase (adding 8 isopentenyl units) (rxn04308_c0), EC 2.5.1.31
   7 Isopentenyldiphosphate + trans,trans,cis-Geranylgeranyl diphosphate => 7 PPi + 7 H+ + Bactoprenyl diphosphate  (cytosol)

Genes: WP_075669219.1, WP_075669587.1, WP_075672237.1, WP_075672298.1, WP_075669699.1, WP_075671237.1